Path2Models BMID000000142279: Aminoacyl-tRNA biosynthesis
Organism: Taylorella equigenitalis 14/56
23 reactions and 25 genes.
The model assigns no subsystems; reactions are grouped by the KEGG pathway of their KEGG reaction, so a group may be only a fragment of its pathway. Arrows are two-way because the pipeline did not curate directions.

- (6S)-5,6,7,8-tetrahydrofolate + N-formylmethionyl-tRNA(fMet) <=> 10-formyltetrahydrofolate(2-) + Met-tRNA(Met) in the intracellular. 10-Formyltetrahydrofolate:L-methionyl-tRNA N-formyltransferase (EC 2.1.2.9), encoded by KUK_1082.
- H(+) + diphosphate(3-) + AMP + Met-tRNA(Met) <=> ATP + L-methionine zwitterion + tRNA(Met) in the intracellular. L-Methionine:tRNAMet ligase (AMP-forming) (EC 6.1.1.10), encoded by KUK_0948.
- H(+) + ATP + L-cysteine zwitterion + tRNA(Cys) <=> diphosphate(3-) + AMP + L-cysteinyl-tRNA(Cys) in the intracellular. L-Cysteine:tRNA(Cys) ligase (AMP-forming) (EC 6.1.1.16), encoded by KUK_0466.
- ATP + L-glutamate + tRNA(Glu) <=> diphosphate(3-) + AMP + L-glutamyl-tRNA(Glu) in the intracellular. L-glutamate:tRNA(Glu) ligase (AMP-forming) (EC 6.1.1.17, 6.1.1.24), encoded by KUK_0282.
- H2O + ATP + L-glutamine zwitterion + L-glutamyl-tRNA(Glu) <=> 2 H(+) + ADP + L-glutamate + Gln-tRNA(Gln) + phosphate in the intracellular. Glu-tRNA(Gln):L-glutamine amido-ligase(ADP-forming) (EC 6.3.5.7), encoded by KUK_0713 or KUK_1165 or KUK_1166.
- H(+) + diphosphate(3-) + AMP + Gln-tRNA(Gln) <=> ATP + L-glutamine zwitterion + tRNA(Gln) in the intracellular. L-Glutamine:tRNA(Gln) ligase (AMP-forming) (EC 6.1.1.18), encoded by KUK_0350.
- H2O + ATP + L-glutamine zwitterion + L-aspartyl-tRNA(Asn) <=> 2 H(+) + ADP + L-glutamate + Asn-tRNA(Asn) + phosphate in the intracellular. Asp-tRNA(Asn):L-glutamine amido-ligase (ADP-forming) (EC 6.3.5.6), encoded by KUK_0713 or KUK_1165 or KUK_1166.
- H(+) + diphosphate(3-) + AMP + L-isoleucyl-tRNA(Ile) <=> L-isoleucine zwitterion + ATP + tRNA(Ile) in the intracellular. L-Isoleucine:tRNA(Ile) ligase (AMP-forming) (EC 6.1.1.5), encoded by KUK_1511.
- H(+) + diphosphate(3-) + AMP + L-histidyl-tRNA(His) <=> L-histidine zwitterion + ATP + tRNA(His) in the intracellular. L-Histidine:tRNA(His) ligase (AMP-forming) (EC 6.1.1.21), encoded by KUK_1250.
- H(+) + diphosphate(3-) + AMP + L-phenylalanyl-tRNA(Phe) <=> ATP + tRNA(Phe) + L-phenylalanine in the intracellular. L-Phenylalanine:tRNA(Ala) ligase (AMP-forming) (EC 6.1.1.20), encoded by KUK_0530 or KUK_0531.
- 2 H(+) + diphosphate(3-) + AMP + Arg-tRNA(Arg) <=> ATP + L-argininium(1+) + tRNA(Arg) in the intracellular. L-Arginine:tRNA(Arg) ligase (AMP-forming) (EC 6.1.1.19), encoded by KUK_0892.
- H(+) + diphosphate(3-) + AMP + glycyl-tRNA(Gly) <=> glycine + ATP + tRNA(Gly) in the intracellular. glycine:tRNA(Gly) ligase (AMP-forming) (EC 6.1.1.14), encoded by KUK_0362 or KUK_0363.
- ATP + L-aspartate(1-) + tRNA(Asp) <=> diphosphate(3-) + AMP + L-aspartyl-tRNA(Asn) in the intracellular. L-Aspartate:tRNA(Asp) ligase (AMP-forming) (EC 6.1.1.12, 6.1.1.23), encoded by KUK_1059.
- H(+) + diphosphate(3-) + AMP + L-seryl-tRNA(Ser) <=> ATP + L-serine + tRNA(Ser) in the intracellular. L-Serine:tRNA(Ser) ligase (AMP-forming) (EC 6.1.1.11), encoded by KUK_0171.
- H(+) + ATP + L-serine + tRNA(Sec) <=> diphosphate(3-) + AMP + L-seryl-tRNA(Sec) in the intracellular. L-serine:tRNASec ligase (AMP-forming) (EC 6.1.1.11), encoded by KUK_0171.
- H(+) + diphosphate(3-) + AMP + L-valyl-tRNA(Val) <=> L-valine zwitterion + ATP + tRNA(Val) in the intracellular. L-Valine:tRNAVal ligase (AMP-forming) (EC 6.1.1.9), encoded by KUK_1255.
- H(+) + diphosphate(3-) + AMP + Ala-tRNA(Ala) <=> ATP + L-alanine zwitterion + tRNA(Ala) in the intracellular. L-Alanine:tRNA(Ala) ligase (AMP-forming) (EC 6.1.1.7), encoded by KUK_0498.
- H(+) + ATP + L-lysinium(1+) + MNXM95609 <=> diphosphate(3-) + AMP + L-lysyl-tRNA(Lys) in the intracellular. L-Lysine:tRNALys ligase (AMP-forming) (EC 6.1.1.6), encoded by KUK_0515.
- H(+) + diphosphate(3-) + AMP + Leu-tRNA(Leu) <=> L-leucine zwitterion + ATP + tRNA(Leu) in the intracellular. L-Leucine:tRNA(Leu) ligase (AMP-forming) (EC 6.1.1.4), encoded by KUK_0455.
- H(+) + diphosphate(3-) + AMP + L-threonyl-tRNA(Thr) <=> L-threonine zwitterion + ATP + tRNA(Thr) in the intracellular. L-Threonine:tRNA(Thr) ligase (AMP-forming) (EC 6.1.1.3), encoded by KUK_0210.
- H(+) + diphosphate(3-) + AMP + L-tryptophyl-tRNA(Trp) <=> ATP + tRNA(Trp) + L-tryptophan zwitterion in the intracellular. L-Tryptophan -tRNA(Trp) ligase (AMP-forming) (EC 6.1.1.2), encoded by KUK_0486.
- H(+) + diphosphate(3-) + AMP + L-tyrosyl-tRNA(Tyr) <=> ATP + L-tyrosine zwitterion + tRNA(Tyr) in the intracellular. L-Tyrosine:tRNA(Tyr) ligase (AMP-forming) (EC 6.1.1.1), encoded by KUK_0291.
- H(+) + diphosphate(3-) + AMP + L-prolyl-tRNA(Pro) <=> L-proline + ATP + tRNA(Pro) in the intracellular. L-proline:tRNA(Pro) ligase (AMP-forming) (EC 6.1.1.15), encoded by KUK_0853.

Genes: KUK_1082, KUK_0282, KUK_1511, KUK_1250, KUK_0530, KUK_0531, KUK_0892, KUK_0350, KUK_0466, KUK_0362, KUK_0363, KUK_1059, KUK_0171, KUK_0948, KUK_1255, KUK_0498, KUK_0515, KUK_0455, KUK_0210, KUK_0486, KUK_0291, KUK_0853, KUK_0713, KUK_1165, KUK_1166